# Sulfur cycle - Saccharolobus caldissimus
KEGG pathway scas01320
Organism: Saccharolobus caldissimus (Prokaryotes > Archaea > Thermoproteota > Saccharolobus)
Derived from the reference map by orthology, which does not show that the pathway is active here.
Only part of this genome's gene assignments is listed here.
Class: Pathway map

[Reactions]
* Sulfate => Adenylyl sulfate. ATP + Sulfate <=> Diphosphate + Adenylyl sulfate (R00529, EC 2.7.7.4). Catalysed by sulfate adenylyltransferase: SACC_16200.
* 3'-Phosphoadenylyl sulfate => Sulfite. Thioredoxin + 3'-Phosphoadenylyl sulfate <=> Thioredoxin disulfide + Sulfite + Adenosine 3',5'-bisphosphate (R02021, EC 1.8.4.8). Catalysed by phosphoadenosine phosphosulfate reductase: SACC_16210.
* Links Hydrogen sulfide and Sulfur. Hydrogen sulfide + NAD+ <=> Sulfur + NADH + H+ (R10419, EC 1.8.1.18). Catalysed by CoA-dependent NAD(P)H sulfur oxidoreductase: SACC_19940.
* Links Hydrogen sulfide and Sulfur. Hydrogen sulfide + NADP+ <=> Sulfur + NADPH + H+ (R10438, EC 1.8.1.18). Catalysed by CoA-dependent NAD(P)H sulfur oxidoreductase: SACC_19940.

[Other genes on the map]
* SACC_21120: quinol oxidase [K16936; EC 1.8.5.2]
* SACC_25660: hypothetical protein [K16936; EC 1.8.5.2]
* SACC_21110: quinol oxidase [K16937; EC 1.8.5.2]
* SACC_25650: quinol oxidase [K16937; EC 1.8.5.2]
* SACC_26170: hypothetical protein [K16937; EC 1.8.5.2]

[Modules complete in this genome]
* Sulfur oxidation, tetrathionate intermediate (S4I) pathway, thiosulfate => sulfur + sulfate + thiosulfate (M00984)
* Sulfur reduction, sulfur => sulfide (M00986)
